Metabolic pathways - Saccharopolyspora sp. ASAGF58 (part 3 of 10)
KEGG pathway sacg01100
Organism: Saccharopolyspora sp. ASAGF58 (Prokaryotes > Bacteria > Actinomycetota > Saccharopolyspora)
Projected from a reference pathway through KEGG orthologs, so not all of it need apply to this organism.

Galactofuranan biosynthesis, decaprenyl phosphate + UDP-GlcNAc (+ dTDP-Rha/UDP-Galf) => GL-5 (module M00888, complete in this genome)
Step 3: Rhamnosyl-N-acetyl-glucosaminyl-decaprenyl diphosphate + UDP-alpha-D-galactofuranose <=> Glycolipid 3. UDP-alpha-D-galactofuranose + Rhamnosyl-N-acetyl-glucosaminyl-decaprenyl diphosphate <=> UDP + Glycolipid 3 (R12078, EC 2.4.1.287). Catalysed by rhamnopyranosyl-N-acetylglucosaminyl-diphospho-decaprenol beta-1,3/1,4-galactofuranosyltransferase: FDZ84_12725.
Step 4: Glycolipid 3 <=> Glycolipid 4. UDP-alpha-D-galactofuranose + Glycolipid 3 <=> UDP + Glycolipid 4 (R12079, EC 2.4.1.287). Catalysed by rhamnopyranosyl-N-acetylglucosaminyl-diphospho-decaprenol beta-1,3/1,4-galactofuranosyltransferase: FDZ84_12725.
Step 5: Glycolipid 4 <=> Glycolipid 5. UDP-alpha-D-galactofuranose + Glycolipid 4 <=> UDP + Glycolipid 5 (R12080, EC 2.4.1.288). Catalysed by galactofuranosylgalactofuranosylrhamnosyl-N-acetylglucosaminyl-diphospho-decaprenol beta-1,5/1,6-galactofuranosyltransferase: FDZ84_12630.

GABA (gamma-Aminobutyrate) shunt (module M00027, complete in this genome)
Step 1: L-Glutamate <=> 4-Aminobutanoate. L-Glutamate <=> 4-Aminobutanoate + CO2 (R00261, EC 4.1.1.15). Catalysed by glutamate decarboxylase: FDZ84_26360.
Step 2: 4-Aminobutanoate <=> Succinate semialdehyde. 4-Aminobutanoate + 2-Oxoglutarate <=> Succinate semialdehyde + L-Glutamate (R01648, EC 2.6.1.19). Catalysed by 4-aminobutyrate aminotransferase: FDZ84_19915, FDZ84_31650, FDZ84_31965; 4-aminobutyrate aminotransferase / (S)-3-amino-2-methylpropionate transaminase / 5-aminovalerate transaminase: gabT (FDZ84_04990).
Step 3: Succinate semialdehyde <=> Succinate. Succinate semialdehyde + NAD+ + H2O <=> Succinate + NADH + H+ (R00713, EC 1.2.1.16). Catalysed by succinate-semialdehyde dehydrogenase / glutarate-semialdehyde dehydrogenase: FDZ84_19925, FDZ84_22250, FDZ84_27145, FDZ84_31655. Alternatively: Succinate semialdehyde + NADP+ + H2O <=> Succinate + NADPH + H+ (R00714, EC 1.2.1.16, 1.2.1.79). Catalysed by succinate-semialdehyde dehydrogenase / glutarate-semialdehyde dehydrogenase: FDZ84_19925, FDZ84_22250, FDZ84_27145, FDZ84_31655.

Adenine ribonucleotide biosynthesis, IMP => ADP,ATP (module M00049, complete in this genome)
Step 1: IMP <=> N6-(1,2-Dicarboxyethyl)-AMP. GTP + IMP + L-Aspartate <=> GDP + Orthophosphate + N6-(1,2-Dicarboxyethyl)-AMP (R01135, EC 6.3.4.4). Catalysed by adenylosuccinate synthase: FDZ84_10705.
Step 2: N6-(1,2-Dicarboxyethyl)-AMP <=> AMP. N6-(1,2-Dicarboxyethyl)-AMP <=> Fumarate + AMP (R01083, EC 4.3.2.2). Catalysed by adenylosuccinate lyase: FDZ84_10565.
Step 3: AMP <=> ADP. ATP + AMP <=> 2 ADP (R00127, EC 2.7.4.3). Catalysed by adenylate kinase: FDZ84_00210, FDZ84_08845, FDZ84_34795.
Step 4: ADP <=> ATP. ATP + NDP <=> ADP + Nucleoside triphosphate (R00331, EC 2.7.4.6). Catalysed by nucleoside-diphosphate kinase: FDZ84_18780.

C1-unit interconversion, prokaryotes (module M00140, complete in this genome)
Step 1: Tetrahydrofolate <=> 5,10-Methylenetetrahydrofolate. Reaction R00945 (FDZ84_03765), as in step 4 of module M00975.
Step 2: 5,10-Methylenetetrahydrofolate <=> 5,10-Methenyltetrahydrofolate. 5,10-Methylenetetrahydrofolate + NADP+ <=> 5,10-Methenyltetrahydrofolate + NADPH (R01220, EC 1.5.1.5). Catalysed by methylenetetrahydrofolate dehydrogenase (NADP+) / methenyltetrahydrofolate cyclohydrolase: FDZ84_08120.
Step 3: 5,10-Methenyltetrahydrofolate <=> 10-Formyltetrahydrofolate. 5,10-Methenyltetrahydrofolate + H2O <=> 10-Formyltetrahydrofolate + H+ (R01655, EC 3.5.4.9). Catalysed by methylenetetrahydrofolate dehydrogenase (NADP+) / methenyltetrahydrofolate cyclohydrolase: FDZ84_08120.
Step 4: 10-Formyltetrahydrofolate <=> Tetrahydrofolate. Tetrahydrofolate + Formate + ATP <=> ADP + Orthophosphate + 10-Formyltetrahydrofolate (R00943, EC 6.3.4.3). Catalysed by formate--tetrahydrofolate ligase: FDZ84_03490.

Entner-Doudoroff pathway, glucose-6P => glyceraldehyde-3P + pyruvate (module M00008, complete in this genome)
Step 1: beta-D-Glucose 6-phosphate <=> D-Glucono-1,5-lactone 6-phosphate. Reaction R02736 (FDZ84_02340, zwf), as in step 1 of module M00004.
Step 2: D-Glucono-1,5-lactone 6-phosphate <=> 6-Phospho-D-gluconate. Reaction R02035 (pgl, FDZ84_21650), as in step 2 of module M00004.
Step 3: 6-Phospho-D-gluconate <=> 2-Dehydro-3-deoxy-6-phospho-D-gluconate. 6-Phospho-D-gluconate <=> 2-Dehydro-3-deoxy-6-phospho-D-gluconate + H2O (R02036, EC 4.2.1.12). Catalysed by phosphogluconate dehydratase: FDZ84_21095.
Step 4: 2-Dehydro-3-deoxy-6-phospho-D-gluconate <=> D-Glyceraldehyde 3-phosphate + Pyruvate (R05605, EC 4.1.2.14). Catalysed by 2-dehydro-3-deoxyphosphogluconate aldolase / (4S)-4-hydroxy-2-oxoglutarate aldolase: FDZ84_04885, eda (FDZ84_21090), FDZ84_25270.

Betaine biosynthesis, choline => betaine (module M00555, complete in this genome)
Step 1: Choline <=> Betaine aldehyde. Choline + Oxygen <=> Betaine aldehyde + Hydrogen peroxide (R01022, EC 1.1.3.17). Catalysed by choline oxidase: FDZ84_22600.
Step 2: Betaine aldehyde <=> Betaine. Betaine aldehyde + NAD+ + H2O <=> Betaine + NADH + 2 H+ (R02565, EC 1.2.1.8). Catalysed by betaine-aldehyde dehydrogenase: FDZ84_22610, FDZ84_28440, FDZ84_28920, FDZ84_31700. Alternatively: Betaine aldehyde + NADP+ + H2O <=> Betaine + NADPH + 2 H+ (R02566, EC 1.2.1.8). Catalysed by betaine-aldehyde dehydrogenase: FDZ84_22610, FDZ84_28440, FDZ84_28920, FDZ84_31700. Alternatively: Betaine aldehyde + Oxygen + H2O <=> Betaine + Hydrogen peroxide (R08211, EC 1.1.3.17). Catalysed by choline oxidase: FDZ84_22600.

Glycine cleavage system (module M00621, complete in this genome)
Step 1: Glycine + Lipoylprotein <=> [Protein]-S8-aminomethyldihydrolipoyllysine + CO2 (R03425, EC 1.4.4.2). Catalysed by glycine cleavage system P protein (glycine dehydrogenase): gcvP (FDZ84_35935).
Step 2: [Protein]-S8-aminomethyldihydrolipoyllysine + Tetrahydrofolate <=> Dihydrolipoylprotein + 5,10-Methylenetetrahydrofolate + Ammonia (R04125, EC 2.1.2.10). Catalysed by glycine cleavage system T protein (aminomethyltransferase): gcvT (FDZ84_03760), FDZ84_30690.
Step 3: Dihydrolipoylprotein <=> Lipoylprotein. Dihydrolipoylprotein + NAD+ <=> Lipoylprotein + NADH + H+ (R03815, EC 1.8.1.4). Catalysed by dihydrolipoyl dehydrogenase: lpdA.
Step 4: From the substrate of step 2: Glycine + Tetrahydrofolate <=> Ammonia + 5,10-Methylenetetrahydrofolate. Glycine + Tetrahydrofolate + NAD+ <=> 5,10-Methylenetetrahydrofolate + Ammonia + CO2 + NADH + H+ (R01221, EC 1.4.1.27). Catalysed by glycine cleavage system P protein (glycine dehydrogenase): gcvP; dihydrolipoyl dehydrogenase: lpdA; glycine cleavage system T protein (aminomethyltransferase): gcvT, FDZ84_30690; glycine cleavage system H protein: gcvH (FDZ84_06835), gcvH (FDZ84_35955).

Galactose degradation, Leloir pathway, galactose => alpha-D-glucose-1P (module M00632, complete in this genome)
Step 1: D-Galactose <=> alpha-D-Galactose (R10619, EC 5.1.3.3). Catalysed by aldose 1-epimerase: FDZ84_14895, FDZ84_36215.
Step 2: alpha-D-Galactose <=> alpha-D-Galactose 1-phosphate. ATP + alpha-D-Galactose <=> ADP + alpha-D-Galactose 1-phosphate (R01092, EC 2.7.1.6). Catalysed by galactokinase: galK (FDZ84_21235).
Step 3: alpha-D-Galactose 1-phosphate + UDP-glucose <=> UDP-alpha-D-galactose + D-Glucose 1-phosphate. UDP-glucose + alpha-D-Galactose 1-phosphate <=> D-Glucose 1-phosphate + UDP-alpha-D-galactose (R00955, EC 2.7.7.12). Catalysed by UDPglucose--hexose-1-phosphate uridylyltransferase: galT (FDZ84_15455).
Step 4: UDP-alpha-D-galactose <=> UDP-glucose. UDP-glucose <=> UDP-alpha-D-galactose (R00291, EC 5.1.3.2). Catalysed by UDP-glucose 4-epimerase: FDZ84_03730, FDZ84_09590, galE (FDZ84_21230), FDZ84_35050, FDZ84_35090, FDZ84_36280.

Leucine biosynthesis, 2-oxoisovalerate => 2-oxoisocaproate (module M00432, complete in this genome)
Step 1: 3-Methyl-2-oxobutanoic acid + Acetyl-CoA <=> alpha-Isopropylmalate. alpha-Isopropylmalate + CoA <=> Acetyl-CoA + 3-Methyl-2-oxobutanoic acid + H2O (R01213, EC 2.3.3.13). Catalysed by 2-isopropylmalate synthase: FDZ84_05775, leuA (FDZ84_13220).
Step 2: alpha-Isopropylmalate => (2R,3S)-3-Isopropylmalate. alpha-Isopropylmalate <=> 2-Isopropylmaleate + H2O (R03968, EC 4.2.1.33). Catalysed by 3-isopropylmalate/(R)-2-methylmalate dehydratase large subunit: leuC (FDZ84_05730); 3-isopropylmalate/(R)-2-methylmalate dehydratase small subunit: leuD (FDZ84_05725). Then: (2R,3S)-3-Isopropylmalate <=> 2-Isopropylmaleate + H2O (R04001, EC 4.2.1.33). Catalysed by 3-isopropylmalate/(R)-2-methylmalate dehydratase large subunit: leuC; 3-isopropylmalate/(R)-2-methylmalate dehydratase small subunit: leuD.
Step 3: (2R,3S)-3-Isopropylmalate <=> 4-Methyl-2-oxopentanoate. (2R,3S)-3-Isopropylmalate + NAD+ <=> (2S)-2-Isopropyl-3-oxosuccinate + NADH + H+ (R04426, EC 1.1.1.85). Catalysed by 3-isopropylmalate dehydrogenase: FDZ84_05780. Then: 4-Methyl-2-oxopentanoate + CO2 <=> (2S)-2-Isopropyl-3-oxosuccinate (R01652). Non-enzymatic.

Fatty acid biosynthesis, initiation (module M00082, complete in this genome)
Step 1: Acetyl-CoA <=> Malonyl-CoA. ATP + Acetyl-CoA + HCO3- <=> ADP + Orthophosphate + Malonyl-CoA (R00742, EC 6.4.1.2). Catalysed by acetyl-CoA carboxylase, biotin carboxylase subunit: FDZ84_26390, FDZ84_27430, FDZ84_28035, FDZ84_29770, FDZ84_34620; acetyl-CoA carboxylase biotin carboxyl carrier protein: FDZ84_01045, FDZ84_07010, FDZ84_26385, FDZ84_27435, FDZ84_27825, accB (FDZ84_28030), FDZ84_29765, FDZ84_34625; acetyl-CoA/propionyl-CoA/long-chain acyl-CoA carboxylase, biotin carboxylase, biotin carboxyl carrier protein: FDZ84_00790; acetyl-CoA/propionyl-CoA carboxylase carboxyl transferase subunit: FDZ84_19780.
Step 2: Malonyl-CoA <=> Malonyl-[acyl-carrier protein]. Malonyl-CoA + Acyl-carrier protein <=> CoA + Malonyl-[acyl-carrier protein] (R01626, EC 2.3.1.39). Catalysed by [acyl-carrier-protein] S-malonyltransferase: FDZ84_19800.
Step 3: From the substrate of step 1: Acetyl-CoA <=> Acetyl-[acyl-carrier protein]. Reaction R01624. No gene is listed for this step.
Step 4: Acetyl-[acyl-carrier protein] + Malonyl-[acyl-carrier protein] <=> Acetoacetyl-[acp]. Acetyl-[acyl-carrier protein] + Malonyl-[acyl-carrier protein] <=> Acetoacetyl-[acp] + CO2 + Acyl-carrier protein (R04355, EC 2.3.1.179). Catalysed by 3-oxoacyl-[acyl-carrier-protein] synthase II: FDZ84_19785, FDZ84_32825, FDZ84_37550.
  Alternative to steps 3-4: Acetyl-CoA + Malonyl-[acyl-carrier protein] <=> Acetoacetyl-[acp]. Acetyl-CoA + Malonyl-[acyl-carrier protein] <=> Acetoacetyl-[acp] + CoA + CO2 (R10707, EC 2.3.1.180). Catalysed by 3-oxoacyl-[acyl-carrier-protein] synthase III: FDZ84_00135, FDZ84_19795, FDZ84_23145, FDZ84_29300, FDZ84_37505.

Lipoic acid biosynthesis, plants and bacteria, octanoyl-ACP => dihydrolipoyl-E2/H (module M00881, complete in this genome)
Step 1: Octanoyl-[acp] <=> [Lipoyl-carrier protein E2]-N6-octanoyl-L-lysine. Octanoyl-[acp] + Lipoyl-carrier protein E2 <=> [Lipoyl-carrier protein E2]-N6-octanoyl-L-lysine + Acyl-carrier protein (R12427, EC 2.3.1.181). Catalysed by lipoyl(octanoyl) transferase: lipB (FDZ84_20695).
Step 2: [Lipoyl-carrier protein E2]-N6-octanoyl-L-lysine <=> Enzyme N6-(dihydrolipoyl)lysine. [Lipoyl-carrier protein E2]-N6-octanoyl-L-lysine + [Fe-S] cluster scaffold protein carrying a [4Fe-4S]2+ cluster + 2 S-Adenosyl-L-methionine + 2 Reduced [2Fe-2S] ferredoxin + 8 H+ <=> Enzyme N6-(dihydrolipoyl)lysine + [Fe-S] cluster scaffold protein + 2 Hydrogen sulfide + 4 Fe2+ + 2 L-Methionine + 2 5'-Deoxyadenosine + 2 Oxidized [2Fe-2S] ferredoxin (R12423, EC 2.8.1.8). Catalysed by lipoyl synthase: lipA (FDZ84_20665).
Step 3: From the substrate of step 1: Octanoyl-[acp] <=> [Glycine cleavage system H]-N6-octanoyl-L-lysine. Octanoyl-[acp] + Glycine cleavage system H <=> [Glycine cleavage system H]-N6-octanoyl-L-lysine + Acyl-carrier protein (R12428, EC 2.3.1.181). Catalysed by lipoyl(octanoyl) transferase: lipB.
Step 4: [Glycine cleavage system H]-N6-octanoyl-L-lysine <=> Dihydrolipoylprotein. [Glycine cleavage system H]-N6-octanoyl-L-lysine + [Fe-S] cluster scaffold protein carrying a [4Fe-4S]2+ cluster + 2 S-Adenosyl-L-methionine + 2 Reduced [2Fe-2S] ferredoxin + 8 H+ <=> Dihydrolipoylprotein + [Fe-S] cluster scaffold protein + 2 Hydrogen sulfide + 4 Fe2+ + 2 L-Methionine + 2 5'-Deoxyadenosine + 2 Oxidized [2Fe-2S] ferredoxin (R12424, EC 2.8.1.8). Catalysed by lipoyl synthase: lipA.

Proline metabolism (module M00972, complete in this genome)
Step 1: L-Ornithine <=> L-Glutamate 5-semialdehyde. L-Ornithine + 2-Oxoglutarate <=> L-Glutamate 5-semialdehyde + L-Glutamate (R00667, EC 2.6.1.13). Catalysed by ornithine--oxo-acid transaminase: rocD (FDZ84_21645), rocD (FDZ84_25610).
Step 2: L-Glutamate 5-semialdehyde <=> (S)-1-Pyrroline-5-carboxylate. L-Glutamate 5-semialdehyde <=> (S)-1-Pyrroline-5-carboxylate + H2O (R03314). Non-enzymatic.
Step 3: (S)-1-Pyrroline-5-carboxylate <=> L-Proline. L-Proline + NAD+ <=> (S)-1-Pyrroline-5-carboxylate + NADH + H+ (R01248, EC 1.5.1.2). Catalysed by pyrroline-5-carboxylate reductase: proC (FDZ84_09605). Alternatively: L-Proline + NADP+ <=> (S)-1-Pyrroline-5-carboxylate + NADPH + H+ (R01251, EC 1.5.1.2). Catalysed by pyrroline-5-carboxylate reductase: proC.
Step 4: L-Proline <=> (S)-1-Pyrroline-5-carboxylate. L-Proline + Quinone <=> (S)-1-Pyrroline-5-carboxylate + Hydroquinone (R01253, EC 1.5.5.2). Catalysed by proline dehydrogenase: FDZ84_03195.

Guanine ribonucleotide degradation, GMP => Urate (module M00959, complete in this genome)
Step 1: GMP <=> Guanosine. GMP + H2O <=> Guanosine + Orthophosphate (R01227, EC 3.1.3.5). Catalysed by 5'-nucleotidase: FDZ84_13325; 5'-nucleotidase: FDZ84_14660.
Step 2: Guanosine <=> Guanine. Guanosine + Orthophosphate <=> Guanine + alpha-D-Ribose 1-phosphate (R02147, EC 2.4.2.1). Catalysed by purine-nucleoside phosphorylase: FDZ84_07695; purine-nucleoside/S-methyl-5'-thioadenosine phosphorylase / adenosine deaminase: pgeF.
Step 3: Guanine <=> Xanthine. Guanine + H2O <=> Xanthine + Ammonia (R01676, EC 3.5.4.3). Catalysed by guanine deaminase: FDZ84_17920.
Step 4: Xanthine <=> Urate. Reaction R02103 (FDZ84_00260, FDZ84_36635, FDZ84_00265, FDZ84_36640, FDZ84_36645), as in step 7 of module M00958.

Serine biosynthesis, glycerate-3P => serine (module M00020, complete in this genome)
Step 1: 3-Phospho-D-glycerate <=> 3-Phosphonooxypyruvate. 3-Phospho-D-glycerate + NAD+ <=> 3-Phosphonooxypyruvate + NADH + H+ (R01513, EC 1.1.1.95). Catalysed by D-3-phosphoglycerate dehydrogenase / 2-oxoglutarate reductase: FDZ84_01165, FDZ84_05785, FDZ84_27320, FDZ84_30145.
Step 2: 3-Phosphonooxypyruvate <=> O-Phospho-L-serine. O-Phospho-L-serine + 2-Oxoglutarate <=> 3-Phosphonooxypyruvate + L-Glutamate (R04173, EC 2.6.1.52). Catalysed by phosphoserine aminotransferase: FDZ84_14860.
Step 3: O-Phospho-L-serine <=> L-Serine. O-Phospho-L-serine + H2O <=> L-Serine + Orthophosphate (R00582, EC 3.1.3.3). Catalysed by phosphoserine phosphatase: serB (FDZ84_17620).

C10-C20 isoprenoid biosynthesis, bacteria (module M00364, complete in this genome)
Step 1: Dimethylallyl diphosphate + Isopentenyl diphosphate <=> Geranyl diphosphate. Dimethylallyl diphosphate + Isopentenyl diphosphate <=> Diphosphate + Geranyl diphosphate (R01658, EC 2.5.1.1). Catalysed by geranylgeranyl diphosphate synthase, type I: FDZ84_20060, FDZ84_21015, FDZ84_24085, FDZ84_26855, FDZ84_33295, FDZ84_36600.
Step 2: Geranyl diphosphate + Isopentenyl diphosphate <=> trans,trans-Farnesyl diphosphate. Geranyl diphosphate + Isopentenyl diphosphate <=> Diphosphate + trans,trans-Farnesyl diphosphate (R02003, EC 2.5.1.10). Catalysed by geranylgeranyl diphosphate synthase, type I: FDZ84_20060, FDZ84_21015, FDZ84_24085, FDZ84_26855, FDZ84_33295, FDZ84_36600.
Step 3: trans,trans-Farnesyl diphosphate + Isopentenyl diphosphate <=> Geranylgeranyl diphosphate. trans,trans-Farnesyl diphosphate + Isopentenyl diphosphate <=> Diphosphate + Geranylgeranyl diphosphate (R02061, EC 2.5.1.29). Catalysed by geranylgeranyl diphosphate synthase, type I: FDZ84_20060, FDZ84_21015, FDZ84_24085, FDZ84_26855, FDZ84_33295, FDZ84_36600.

Proline biosynthesis, glutamate => proline (module M00015, complete in this genome)
Step 1: L-Glutamate <=> L-Glutamyl 5-phosphate. ATP + L-Glutamate <=> ADP + L-Glutamyl 5-phosphate (R00239, EC 2.7.2.11). Catalysed by glutamate 5-kinase: FDZ84_18870.
Step 2: L-Glutamyl 5-phosphate <=> L-Glutamate 5-semialdehyde. L-Glutamate 5-semialdehyde + Orthophosphate + NADP+ <=> L-Glutamyl 5-phosphate + NADPH + H+ (R03313, EC 1.2.1.41). Catalysed by glutamate-5-semialdehyde dehydrogenase: FDZ84_18905.
Step 3: L-Glutamate 5-semialdehyde <=> (S)-1-Pyrroline-5-carboxylate. L-Glutamate 5-semialdehyde <=> (S)-1-Pyrroline-5-carboxylate + H2O (R03314). Non-enzymatic.
Step 4: (S)-1-Pyrroline-5-carboxylate <=> L-Proline. Reaction R01251 (proC), as in step 3 of module M00972.

Propanoyl-CoA metabolism, propanoyl-CoA => succinyl-CoA (module M00741, complete in this genome)
Step 1: Propanoyl-CoA <=> (S)-Methylmalonyl-CoA. ATP + Propanoyl-CoA + HCO3- <=> ADP + Orthophosphate + (S)-Methylmalonyl-CoA (R01859, EC 6.4.1.3). Catalysed by acetyl-CoA/propionyl-CoA/long-chain acyl-CoA carboxylase, biotin carboxylase, biotin carboxyl carrier protein: FDZ84_00790; acetyl-CoA/propionyl-CoA carboxylase carboxyl transferase subunit: FDZ84_19780; propionyl-CoA/long-chain acyl-CoA carboxylase carboxyl transferase subunit: FDZ84_00800; acyl-CoA carboxylase epsilon subunit: FDZ84_00795.
Step 2: (S)-Methylmalonyl-CoA <=> (R)-Methylmalonyl-CoA. (R)-Methylmalonyl-CoA <=> (S)-Methylmalonyl-CoA (R02765, EC 5.1.99.1). Catalysed by methylmalonyl-CoA/ethylmalonyl-CoA epimerase: mce (FDZ84_06155).
Step 3: (R)-Methylmalonyl-CoA <=> Succinyl-CoA (R00833, EC 5.4.99.2). Catalysed by methylmalonyl-CoA mutase: scpA (FDZ84_03570).

Pyruvate oxidation, pyruvate => acetyl-CoA (module M00307, complete in this genome)
Step 1: Pyruvate + Thiamin diphosphate => 2-(alpha-Hydroxyethyl)thiamine diphosphate. Pyruvate + Thiamin diphosphate <=> 2-(alpha-Hydroxyethyl)thiamine diphosphate + CO2 (R00014, EC 1.2.4.1, 2.2.1.6). Catalysed by pyruvate dehydrogenase E1 component subunit alpha: pdhA (FDZ84_03665), pdhA (FDZ84_34330); pyruvate dehydrogenase E1 component subunit beta: FDZ84_03660, FDZ84_34335; pyruvate dehydrogenase E1 component: aceE (FDZ84_19830); acetolactate synthase I/II/III large subunit: FDZ84_00125, FDZ84_05805, FDZ84_23990, FDZ84_27945, FDZ84_28945, FDZ84_35170; acetolactate synthase I/III small subunit: ilvN.
Step 2: 2-(alpha-Hydroxyethyl)thiamine diphosphate + Enzyme N6-(lipoyl)lysine <=> [Dihydrolipoyllysine-residue acetyltransferase] S-acetyldihydrolipoyllysine + Thiamin diphosphate (R03270, EC 1.2.4.1). Catalysed by pyruvate dehydrogenase E1 component subunit alpha: pdhA; pyruvate dehydrogenase E1 component subunit beta: FDZ84_03660, FDZ84_34335; pyruvate dehydrogenase E1 component: aceE.
Step 3: [Dihydrolipoyllysine-residue acetyltransferase] S-acetyldihydrolipoyllysine => Acetyl-CoA + Enzyme N6-(dihydrolipoyl)lysine. Acetyl-CoA + Enzyme N6-(dihydrolipoyl)lysine <=> CoA + [Dihydrolipoyllysine-residue acetyltransferase] S-acetyldihydrolipoyllysine (R02569, EC 2.3.1.12). Catalysed by pyruvate dehydrogenase E2 component (dihydrolipoyllysine-residue acetyltransferase): FDZ84_01805, FDZ84_03655, sucB (FDZ84_20705), FDZ84_34340.
  Alternative to steps 1-3: Pyruvate <=> Acetyl-CoA. Pyruvate + CoA + NAD+ <=> Acetyl-CoA + CO2 + NADH + H+ (R00209, EC 1.2.1.104). Catalysed by pyruvate dehydrogenase E1 component subunit alpha: pdhA; pyruvate dehydrogenase E1 component subunit beta: FDZ84_03660, FDZ84_34335; pyruvate dehydrogenase E1 component: aceE; dihydrolipoyl dehydrogenase: lpdA; pyruvate dehydrogenase E2 component (dihydrolipoyllysine-residue acetyltransferase): FDZ84_01805, FDZ84_03655, sucB, FDZ84_34340. Alternatively: 2 Reduced ferredoxin + Acetyl-CoA + CO2 + 2 H+ <=> 2 Oxidized ferredoxin + Pyruvate + CoA (R01196, EC 1.2.7.11). Catalysed by 2-oxoglutarate/2-oxoacid ferredoxin oxidoreductase subunit alpha: FDZ84_36350; 2-oxoglutarate/2-oxoacid ferredoxin oxidoreductase subunit beta: FDZ84_36345.
Step 4: Enzyme N6-(dihydrolipoyl)lysine <=> Enzyme N6-(lipoyl)lysine. Reaction R07618 (lpdA), as in step 6 of module M00009.

Phosphatidylcholine (PC) biosynthesis, PE => PC (module M00091, complete in this genome)
Step 1: Phosphatidylethanolamine <=> Phosphatidyl-N-methylethanolamine. S-Adenosyl-L-methionine + Phosphatidylethanolamine <=> S-Adenosyl-L-homocysteine + Phosphatidyl-N-methylethanolamine (R02056, EC 2.1.1.17). Catalysed by phosphatidylethanolamine/phosphatidyl-N-methylethanolamine N-methyltransferase: FDZ84_08830, FDZ84_08835, FDZ84_31795, FDZ84_31910.
Step 2: Phosphatidyl-N-methylethanolamine <=> Phosphatidyl-N-dimethylethanolamine. S-Adenosyl-L-methionine + Phosphatidyl-N-methylethanolamine <=> S-Adenosyl-L-homocysteine + Phosphatidyl-N-dimethylethanolamine (R03424, EC 2.1.1.71). Catalysed by phosphatidylethanolamine/phosphatidyl-N-methylethanolamine N-methyltransferase: FDZ84_08830, FDZ84_08835, FDZ84_31795, FDZ84_31910.
Step 3: Phosphatidyl-N-dimethylethanolamine <=> Phosphatidylcholine. S-Adenosyl-L-methionine + Phosphatidyl-N-dimethylethanolamine <=> S-Adenosyl-L-homocysteine + Phosphatidylcholine (R01320, EC 2.1.1.71). Catalysed by phosphatidylethanolamine/phosphatidyl-N-methylethanolamine N-methyltransferase: FDZ84_08830, FDZ84_08835, FDZ84_31795, FDZ84_31910.

Phosphatidylethanolamine (PE) biosynthesis, PA => PS => PE (module M00093, complete in this genome)
Step 1: Phosphatidate <=> CDP-diacylglycerol. CTP + Phosphatidate <=> Diphosphate + CDP-diacylglycerol (R01799, EC 2.7.7.41). Catalysed by phosphatidate cytidylyltransferase: FDZ84_05095.
Step 2: CDP-diacylglycerol <=> Phosphatidylserine. CDP-diacylglycerol + L-Serine <=> CMP + Phosphatidylserine (R01800, EC 2.7.8.8). Catalysed by CDP-diacylglycerol---serine O-phosphatidyltransferase: pssA (FDZ84_14365).
Step 3: Phosphatidylserine <=> Phosphatidylethanolamine. Phosphatidylserine <=> Phosphatidylethanolamine + CO2 (R02055, EC 4.1.1.65). Catalysed by phosphatidylserine decarboxylase: FDZ84_14370.

GDP-Man biosynthesis, Fru-6P => GDP-Man (module M01000, complete in this genome)
Step 1: D-Fructose 6-phosphate <=> D-Mannose 6-phosphate. D-Mannose 6-phosphate <=> D-Fructose 6-phosphate (R00772, EC 5.3.1.8). Catalysed by mannose-6-phosphate isomerase: FDZ84_06065, manA (FDZ84_07160), FDZ84_32740.
Step 2: D-Mannose 6-phosphate <=> D-Mannose 1-phosphate (R01818, EC 5.4.2.8). Catalysed by phosphomannomutase: FDZ84_07175, FDZ84_07700.
Step 3: D-Mannose 1-phosphate <=> GDP-mannose. GTP + D-Mannose 1-phosphate <=> Diphosphate + GDP-mannose (R00885, EC 2.7.7.13). Catalysed by mannose-1-phosphate guanylyltransferase: FDZ84_07225.

Cysteine biosynthesis, homocysteine + serine => cysteine (module M00338, complete in this genome)
Step 1: L-Serine + L-Homocysteine <=> L-Cystathionine. L-Serine + L-Homocysteine <=> L-Cystathionine + H2O (R01290, EC 4.2.1.22). Catalysed by cystathionine beta-synthase: FDZ84_16395.
Step 2: L-Cystathionine <=> L-Cysteine. L-Cystathionine + H2O <=> L-Cysteine + Ammonia + 2-Oxobutanoate (R01001, EC 4.4.1.1). Catalysed by cystathionine gamma-lyase: FDZ84_05685.

UDP-ManNAcA biosynthesis, UDP-GlcNAc => UDP-ManNAcA (module M01014, complete in this genome)
Step 1: UDP-N-acetyl-alpha-D-glucosamine <=> UDP-N-acetyl-D-mannosamine (R00420, EC 5.1.3.14). Catalysed by UDP-N-acetylglucosamine 2-epimerase (non-hydrolysing): FDZ84_33770.
Step 2: UDP-N-acetyl-D-mannosamine <=> UDP-N-acetyl-D-mannosaminouronate. UDP-N-acetyl-D-mannosamine + 2 NAD+ + H2O <=> UDP-N-acetyl-D-mannosaminouronate + 2 NADH + 2 H+ (R03317, EC 1.1.1.336). Catalysed by UDP-N-acetyl-D-mannosaminuronic acid dehydrogenase: FDZ84_35055.

Cobalamin biosynthesis, anaerobic, uroporphyrinogen III => sirohydrochlorin => cobyrinate a,c-diamide (module M00924, partly present)
Step 1: Uroporphyrinogen III <=> Precorrin 2. Reaction R03194 (cobA, FDZ84_09545), as in step 6 of module M00846.
Step 2: Precorrin 2 <=> Sirohydrochlorin. Reaction R03947 (cobA), as in step 7 of module M00846.
Step 3: Sirohydrochlorin <=> Cobalt-sirohydrochlorin. Sirohydrochlorin + Cobalt ion <=> Cobalt-sirohydrochlorin + 2 H+ (R05807, EC 4.99.1.3). Catalysed by sirohydrochlorin cobaltochelatase: FDZ84_04715.
Step 4: Cobalt-sirohydrochlorin <=> Cobalt-factor III. Cobalt-sirohydrochlorin + S-Adenosyl-L-methionine <=> Cobalt-factor III + S-Adenosyl-L-homocysteine (R05808, EC 2.1.1.151). Catalysed by precorrin-2/cobalt-factor-2 C20-methyltransferase: cobI (FDZ84_04770).
Step 5: Cobalt-factor III <=> Cobalt-precorrin 4. S-Adenosyl-L-methionine + Cobalt-factor III + Reduced acceptor <=> S-Adenosyl-L-homocysteine + Cobalt-precorrin 4 + Acceptor (R11580, EC 2.1.1.272). Catalysed by cobalt-precorrin 5A hydrolase / cobalt-factor III methyltransferase / precorrin-3B C17-methyltransferase: cobJ (FDZ84_04750).
Step 6: Cobalt-precorrin 4 <=> Cobalt-precorrin 5A. Cobalt-precorrin 4 + S-Adenosyl-L-methionine <=> Cobalt-precorrin 5A + S-Adenosyl-L-homocysteine (R05810, EC 2.1.1.271). Catalysed by precorrin-4/cobalt-precorrin-4 C11-methyltransferase: cobM (FDZ84_04765).
Step 7: Cobalt-precorrin 5A <=> Cobalt-precorrin 5B. Cobalt-precorrin 5A + H2O <=> Cobalt-precorrin 5B + Acetaldehyde (R07772, EC 3.7.1.12). Catalysed by cobalt-precorrin 5A hydrolase / cobalt-factor III methyltransferase / precorrin-3B C17-methyltransferase: cobJ.
Step 8: Cobalt-precorrin 5B <=> Cobalt-precorrin 6. Cobalt-precorrin 5B + S-Adenosyl-L-methionine <=> Cobalt-precorrin 6 + S-Adenosyl-L-homocysteine (R07773, EC 2.1.1.195). Catalysed by cobalt-precorrin-5B (C1)-methyltransferase: FDZ84_04760.
Step 9: Cobalt-precorrin 6 <=> Cobalt-dihydro-precorrin 6. Reaction R05812. No gene is listed for this step.
Step 10: Cobalt-dihydro-precorrin 6 <=> Cobalt-precorrin 7. Cobalt-dihydro-precorrin 6 + S-Adenosyl-L-methionine <=> Cobalt-precorrin 7 + S-Adenosyl-L-homocysteine + CO2 (R07774, EC 2.1.1.196). Catalysed by precorrin-6B C5,15-methyltransferase / cobalt-precorrin-6B C5,C15-methyltransferase: cbiE (FDZ84_04755).
Step 11: Cobalt-precorrin 7 <=> Cobalt-precorrin 8. Cobalt-precorrin 7 + S-Adenosyl-L-methionine <=> Cobalt-precorrin 8 + S-Adenosyl-L-homocysteine (R07775, EC 2.1.1.289). Catalysed by precorrin-6B C5,15-methyltransferase / cobalt-precorrin-6B C5,C15-methyltransferase: cbiE.
Step 12: Cobalt-precorrin 8 <=> Cobyrinate (R05814, EC 5.4.99.60). Catalysed by precorrin-8X/cobalt-precorrin-8 methylmutase: FDZ84_04720.
Step 13: Cobyrinate <=> Cob(II)yrinate a,c diamide. Cobyrinate + 2 L-Glutamine + 2 ATP + 2 H2O <=> Cob(II)yrinate a,c diamide + 2 L-Glutamate + 2 ADP + 2 Orthophosphate (R05815, EC 6.3.5.11). Catalysed by cobyrinic acid a,c-diamide synthase: FDZ84_04775.

Reductive citrate cycle (Arnon-Buchanan cycle) (module M00173, partly present)
Step 1: Acetyl-CoA <=> Pyruvate. Reaction R01196 (FDZ84_36350, FDZ84_36345), as in the alternative to steps 1-3 of module M00307.
Step 2: Pyruvate <=> Phosphoenolpyruvate. ATP + Pyruvate + H2O <=> AMP + Phosphoenolpyruvate + Orthophosphate (R00199, EC 2.7.9.2). Catalysed by pyruvate, water dikinase: ppsA (FDZ84_34300).
Step 3: Phosphoenolpyruvate <=> Oxaloacetate. Reaction R00345. No gene is listed for this step.
  Alternative to steps 2-3: Pyruvate <=> Oxaloacetate. ATP + Pyruvate + HCO3- <=> ADP + Orthophosphate + Oxaloacetate (R00344, EC 6.4.1.1). Catalysed by pyruvate carboxylase: FDZ84_05575.
Step 4: Oxaloacetate <=> (S)-Malate. Reaction R00342 (FDZ84_31370), as in step 10 of module M00009.
Step 5: (S)-Malate <=> Fumarate. Reaction R01082 (FDZ84_21275, FDZ84_16525), as in step 9 of module M00009.
Step 6: Fumarate <=> Succinate. Reaction R02164 (FDZ84_07895, FDZ84_17590, FDZ84_07900, FDZ84_17595, sdhC, FDZ84_07890), as in step 8 of module M00009.
Step 7: Succinate <=> Succinyl-CoA. Reaction R00405 (sucD, sucC), as in step 7 of module M00009.
Step 8: Succinyl-CoA <=> 2-Oxoglutarate. Reaction R01197 (FDZ84_36350, FDZ84_36345), as in the alternative to steps 4-5 of module M00009.
Step 9: 2-Oxoglutarate <=> Isocitrate. Reaction R00267 (FDZ84_08075), as in step 3 of module M00009.
Step 10: Isocitrate <=> cis-Aconitate. Reaction R01900 (acnA), as in step 2 of module M00009.
Step 11: cis-Aconitate <=> Citrate. Reaction R01325 (acnA), as in step 2 of module M00009.
Step 12: Citrate <=> (3S)-Citryl-CoA. Reaction R01322. No gene is listed for this step.
Step 13: (3S)-Citryl-CoA <=> Oxaloacetate + Acetyl-CoA. Reaction R00354. No gene is listed for this step.

Tetrahydrofolate biosynthesis, GTP => THF (module M00126, partly present)
Step 1: GTP <=> Formamidopyrimidine nucleoside triphosphate. GTP + H2O <=> Formamidopyrimidine nucleoside triphosphate (R00428, EC 3.5.4.16). Catalysed by GTP cyclohydrolase IA: folE (FDZ84_18330), folE (FDZ84_29425).
Step 2: Formamidopyrimidine nucleoside triphosphate <=> 2,5-Diaminopyrimidine nucleoside triphosphate. Formamidopyrimidine nucleoside triphosphate + H2O <=> 2,5-Diaminopyrimidine nucleoside triphosphate + Formate (R05046, EC 3.5.4.16). Catalysed by GTP cyclohydrolase IA: folE.
Step 3: 2,5-Diaminopyrimidine nucleoside triphosphate <=> 2,5-Diamino-6-(5'-triphosphoryl-3',4'-trihydroxy-2'-oxopentyl)-amino-4-oxopyrimidine (R05048, EC 3.5.4.16). Catalysed by GTP cyclohydrolase IA: folE.
Step 4: 2,5-Diamino-6-(5'-triphosphoryl-3',4'-trihydroxy-2'-oxopentyl)-amino-4-oxopyrimidine <=> 7,8-Dihydroneopterin 3'-triphosphate. 7,8-Dihydroneopterin 3'-triphosphate + H2O <=> 2,5-Diamino-6-(5'-triphosphoryl-3',4'-trihydroxy-2'-oxopentyl)-amino-4-oxopyrimidine (R04639, EC 3.5.4.16). Catalysed by GTP cyclohydrolase IA: folE.
Step 5: 7,8-Dihydroneopterin 3'-triphosphate <=> Dihydroneopterin phosphate. Reaction R04638. No gene is listed for this step.
Step 6: Dihydroneopterin phosphate <=> 7,8-Dihydroneopterin. Reaction R04621. No gene is listed for this step.
  Alternative to steps 5-6: 7,8-Dihydroneopterin 3'-triphosphate <=> 7,8-Dihydroneopterin. 7,8-Dihydroneopterin 3'-triphosphate + 3 H2O <=> 7,8-Dihydroneopterin + 3 Orthophosphate (R04620, EC 3.1.3.1). Catalysed by alkaline phosphatase D: FDZ84_18765, FDZ84_33700, FDZ84_34575, FDZ84_36745.
Step 7: 7,8-Dihydroneopterin <=> 6-(Hydroxymethyl)-7,8-dihydropterin. 7,8-Dihydroneopterin <=> Glycolaldehyde + 6-(Hydroxymethyl)-7,8-dihydropterin (R03504, EC 4.1.2.25). Catalysed by 7,8-dihydroneopterin aldolase/epimerase/oxygenase: folB (FDZ84_13835).
Step 8: 6-(Hydroxymethyl)-7,8-dihydropterin <=> 6-Hydroxymethyl-7,8-dihydropterin diphosphate. ATP + 6-(Hydroxymethyl)-7,8-dihydropterin <=> AMP + 6-Hydroxymethyl-7,8-dihydropterin diphosphate (R03503, EC 2.7.6.3). Catalysed by 2-amino-4-hydroxy-6-hydroxymethyldihydropteridine diphosphokinase: folK (FDZ84_13840).
Step 9: From the product of step 7: 6-(Hydroxymethyl)-7,8-dihydropterin <=> Dihydropteroate. 6-(Hydroxymethyl)-7,8-dihydropterin + 4-Aminobenzoate <=> Dihydropteroate + H2O (R03066, EC 2.5.1.15). Catalysed by dihydropteroate synthase: folP (FDZ84_13830), folP (FDZ84_16835).
Step 10: From the product of step 8: 6-Hydroxymethyl-7,8-dihydropterin diphosphate <=> Dihydropteroate. 6-Hydroxymethyl-7,8-dihydropterin diphosphate + 4-Aminobenzoate <=> Diphosphate + Dihydropteroate (R03067, EC 2.5.1.15). Catalysed by dihydropteroate synthase: folP.
Step 11: Dihydropteroate <=> Dihydrofolate. ATP + Dihydropteroate + L-Glutamate <=> ADP + Orthophosphate + Dihydrofolate (R02237, EC 6.3.2.12, 6.3.2.17). Catalysed by dihydrofolate synthase / folylpolyglutamate synthase: FDZ84_18740.
Step 12: Dihydrofolate <=> Tetrahydrofolate. Reaction R00936 or R00939. No gene is listed for this step.
